AGORA 1.03 Escherichia albertii TW07627: Starch and sucrose metabolism
Organism: Escherichia albertii TW07627
21 reactions and 18 genes.

1. 1,4-beta-D-Glucan glucohydrolase, reversible
   cellobiose + Water <=> 2 beta D-glucose  (cytosol)
   Genes: g.1841.peg.679

2. beta-glucoside kinase, cellobiose kinase
   ATP + cellobiose => 6-Phospho-beta-D-glucosyl-(1,4)-D-glucose + ADP + proton  (cytosol)
   Genes: g.1841.peg.1359

3. glycogen synthase (ADPGlc), EC 2.4.1.21
   ADP alpha-D-glucoside(2-) => ADP + Glycogen + proton  (cytosol)
   Genes: g.1841.peg.3314

4. glycogen phosphorylase
   Glycogen + hydrogenphosphate => D-Glucose 1-phosphate  (cytosol)
   Genes: ((g.1841.peg.3223)) or ((g.1841.peg.3661))

5. 3 phospho D glyceroyl phosphate alpha D glucose 1 phosphate 6 phosphotransferase
   3-Phospho-D-glyceroyl phosphate + D-Glucose 1-phosphate <=> 3-Phospho-D-glycerate + Alpha-D-Glucose 1,6-bisphosphate  (cytosol)
   Genes: g.1841.peg.4734

6. Maltodextrin phosphorylase (maltopentaose), EC 2.4.1.1
   maltopentaose + hydrogenphosphate <=> D-Glucose 1-phosphate + Maltotetraose  (cytosol)
   Genes: g.1841.peg.3223

7. Maltodextrin phosphorylase (maltohexaose), EC 2.4.1.1
   Maltohexaose + hydrogenphosphate <=> D-Glucose 1-phosphate + maltopentaose  (cytosol)
   Genes: g.1841.peg.3223

8. Maltodextrin phosphorylase (maltoheptaose), EC 2.4.1.1
   maltoheptaose + hydrogenphosphate <=> D-Glucose 1-phosphate + Maltohexaose  (cytosol)
   Genes: g.1841.peg.3223

9. Amylomaltase (maltohexaose), EC 2.4.1.25
   Maltose + Maltohexaose => D-glucose + maltoheptaose  (cytosol)
   Genes: g.1841.peg.3121

10. Amylomaltase (maltopentaose), EC 2.4.1.25
   Maltose + maltopentaose => D-glucose + Maltohexaose  (cytosol)
   Genes: g.1841.peg.3121

11. Amylomaltase (maltotetraose), EC 2.4.1.25
   Maltose + Maltotetraose => D-glucose + maltopentaose  (cytosol)
   Genes: g.1841.peg.3121

12. maltose-6-phosphate hydrolase
   Water + Maltose 6-phosphate => D-Glucose 6-phosphate + D-glucose  (cytosol)
   Genes: g.1841.peg.3843

13. alpha,alpha-trehalose-phosphate synthase (UDP-forming), EC 2.4.1.15
   D-Glucose 6-phosphate + UDPglucose => proton + alpha,alpha-Trehalose 6-phosphate + UDP  (cytosol)
   Genes: g.1841.peg.2362

14. trehalose-6-phosphate hydrolase, EC 3.2.1.122, 3.2.1.93
   Water + alpha,alpha-Trehalose 6-phosphate => D-Glucose 6-phosphate + D-glucose  (cytosol)
   Genes: g.1841.peg.3998

15. trehalose-phosphatase, EC 3.1.3.12
   Water + alpha,alpha-Trehalose 6-phosphate => hydrogenphosphate + Trehalose  (cytosol)
   Genes: g.1841.peg.2782

16. maltose trehalose isomerase, EC 5.4.99.16
   Trehalose <=> Maltose  (cytosol)
   Genes: g.1841.peg.4835

17. Amylomaltase (maltotriose), EC 2.4.1.25
   Maltose + maltotriose => D-glucose + Maltotetraose  (cytosol)
   Genes: g.1841.peg.3121

18. Alpha-Glucosidase, EC 3.2.1.20
   Water + Maltose => 2 D-glucose  (cytosol)
   Genes: g.1841.peg.2260 or g.1841.peg.2399

19. maltose O-acetyltransferase, EC 2.3.1.79
   Acetyl-CoA + Maltose <=> Acetyl-maltose + Coenzyme A  (cytosol)
   Genes: g.1841.peg.2145

20. Alpha, Alpha-Trehalase, EC 3.2.1.28
   Water + Trehalose => 2 D-glucose  (cytosol)
   Genes: ((g.1841.peg.1576)) or ((g.1841.peg.3665))

21. UDPglucose Pyrophosphohydrolase, EC 3.6.1.45, 3.6.1.8, 3.6.1.9
   Water + UDPglucose => D-Glucose 1-phosphate + 2 proton + UMP  (cytosol)
   Genes: g.1841.peg.2151